One subsystem of Gut microbiome atlas model msp_1234, a genome-scale metabolic model of Parvimonas micra (metagenomic species pangenome msp_1234): 11 reactions.
The model file names no subsystems; reactions are grouped by the subsystem or pathway that their identifiers have in BiGG, VMH, KEGG or MetaCyc, so a group may be only a fragment of its pathway.

- ATP + NAD → NADP + ADP in the cytosol. ATP:NAD+ 2'-phosphotransferase (EC 2.7.1.23), no gene assigned.
- ATP + Nicotinamide ribonucleotide ⇌ NAD + PPi in the cytosol. ATP:nicotinamide-nucleotide adenylyltransferase (EC 2.7.7.1, 2.7.7.18), no gene assigned.
- H2O + Nicotinamide ribonucleotide → NH3 + Nicotinate ribonucleotide in the cytosol. Nicotinamide-D-ribonucleotide amidohydrolase (EC 3.5.1.42), no gene assigned.
- PPi + Nicotinate ribonucleotide ⇌ H+ + PRPP + Niacin in the cytosol. Nicotinate D-ribonucleotide:pyrophosphate phosphoribosyltransferase (EC 2.4.2.11), no gene assigned.
- Phosphate + Nicotinate D-ribonucleoside ⇌ Niacin + Ribose 1-phosphate in the cytosol. Nicotinate D-ribonucleoside:orthophosphate ribosyltransferase (EC 2.4.2.1), no gene assigned.
- Phosphate + N-Ribosylnicotinamide ⇌ Nicotinamide + Ribose 1-phosphate in the cytosol. N-Ribosylnicotinamide:orthophosphate ribosyltransferase (EC 2.4.2.1), no gene assigned.
- H2O + Nicotinamide → NH3 + Niacin in the cytosol. Nicotinamide amidohydrolase (EC 3.5.1.19), no gene assigned.
- ATP + Nicotinate ribonucleotide ⇌ PPi + Deamido-NAD in the cytosol. ATP:nicotinamide-nucleotide adenylyltransferase (EC 2.7.7.1, 2.7.7.18), no gene assigned.
- ATP + NH3 + Deamido-NAD → NAD + PPi + AMP in the cytosol. Deamino-NAD+:ammonia ligase (AMP-forming) (EC 6.3.1.5), no gene assigned.
- H2O + Nicotinate ribonucleotide → Phosphate + H+ + Nicotinate D-ribonucleoside in the cytosol. Nicotinate D-ribonucleotide phosphohydrolase (EC 3.1.3.5), no gene assigned.
- H2O + Nicotinamide ribonucleotide → Phosphate + H+ + N-Ribosylnicotinamide in the cytosol. Nicotinamide ribonucleotide phosphohydrolase (EC 3.1.3.5), no gene assigned.

Subsystem: Nicotinate and nicotinamide metabolism